One subsystem of AGORA 1.03 Propionibacterium jensenii DSM 20535, a genome-scale metabolic model of Propionibacterium jensenii DSM 20535: 164 reactions and 115 genes (part 1 of 2).

1. 2-Hydroxyphenylacetate transport in via proton symport reversible
   2-Hydroxyphenylacetate [extracellular space] + H+ [extracellular space] ⇌ 2-Hydroxyphenylacetate [cytosol] + H+ [cytosol]

2. 3-Methyl-2-oxopentanoate transport via proton symport reversible
   3-methyl-2-oxopentanoate [extracellular space] + H+ [extracellular space] ⇌ 3-methyl-2-oxopentanoate [cytosol] + H+ [cytosol]

3. 4-aminobenzoic acid transport via proton symport
   4-Aminobenzoate [extracellular space] + H+ [extracellular space] → 4-Aminobenzoate [cytosol] + H+ [cytosol]

4. 4-Hydroxybenzoate transport via proton symport
   4-hydroxybenzoate [extracellular space] + H+ [extracellular space] ⇌ 4-hydroxybenzoate [cytosol] + H+ [cytosol]

5. Acetaldehyde Reversible Transport
   acetaldehyde [extracellular space] ⇌ acetaldehyde [cytosol]

6. N-Acetyl-D-glucosamine transport via PEP:Pyr PTS
   N-acetyl-D-glucosamine [extracellular space] + Phosphoenolpyruvate [cytosol] → N-acetyl-D-glucosamine 6-phosphate(2-) [cytosol] + pyruvate [cytosol]
   Genes: unknown genes and g.207245.CDS.1369 and unknown gene

7. Acetate Reversible Transport via Proton Symport
   acetate [extracellular space] + H+ [extracellular space] ⇌ acetate [cytosol] + H+ [cytosol]

8. 2-oxoglutarate reversible transport via symport
   2-Oxoglutarate [extracellular space] + H+ [extracellular space] ⇌ 2-Oxoglutarate [cytosol] + H+ [cytosol]
   Genes: g.207245.CDS.1803

9. L-alanyl-L-aspartate transport via ABC system
   L-alanyl-L-aspartate [extracellular space] + ATP [cytosol] + H2O [cytosol] → ADP [cytosol] + L-alanyl-L-aspartate [cytosol] + H+ [cytosol] + phosphate [cytosol]
   Genes: g.207245.CDS.497 or (g.207245.CDS.794 or g.207245.CDS.862 or g.207245.CDS.1221) or (g.207245.CDS.627 or g.207245.CDS.105 or g.207245.CDS.1146) or g.207245.CDS.1153 or (g.207245.CDS.110 or g.207245.CDS.6 or g.207245.CDS.1292 or g.207245.CDS.1034)

10. L-alanyl-L-glutamine transport via ABC system
   L-alanyl-L-glutamine [extracellular space] + ATP [cytosol] + H2O [cytosol] → ADP [cytosol] + L-alanyl-L-glutamine [cytosol] + H+ [cytosol] + phosphate [cytosol]
   Genes: g.207245.CDS.497 or (g.207245.CDS.794 or g.207245.CDS.862 or g.207245.CDS.1221) or (g.207245.CDS.627 or g.207245.CDS.1146 or g.207245.CDS.105) or g.207245.CDS.1153 or (g.207245.CDS.1034 or g.207245.CDS.1292 or g.207245.CDS.6 or g.207245.CDS.110)

11. L-alanyl-L-glutamate transport via ABC system
   L-alanyl-L-glutamate [extracellular space] + ATP [cytosol] + H2O [cytosol] → ADP [cytosol] + L-alanyl-L-glutamate [cytosol] + H+ [cytosol] + phosphate [cytosol]
   Genes: g.207245.CDS.497 or (g.207245.CDS.862 or g.207245.CDS.794 or g.207245.CDS.1221) or (g.207245.CDS.627 or g.207245.CDS.1146 or g.207245.CDS.105) or g.207245.CDS.1153 or (g.207245.CDS.110 or g.207245.CDS.6 or g.207245.CDS.1292 or g.207245.CDS.1034)

12. L-alanylglycine transport via ABC system
   L-alanylglycine [extracellular space] + ATP [cytosol] + H2O [cytosol] → ADP [cytosol] + L-alanylglycine [cytosol] + H+ [cytosol] + phosphate [cytosol]
   Genes: g.207245.CDS.497 or (g.207245.CDS.794 or g.207245.CDS.862 or g.207245.CDS.1221) or (g.207245.CDS.105 or g.207245.CDS.1146 or g.207245.CDS.627) or g.207245.CDS.1153 or (g.207245.CDS.6 or g.207245.CDS.110 or g.207245.CDS.1034 or g.207245.CDS.1292)

13. L-alanyl-L-histidine transport via ABC system
   L-alanyl-L-histidine [extracellular space] + ATP [cytosol] + H2O [cytosol] → ADP [cytosol] + L-alanyl-L-histidine [cytosol] + H+ [cytosol] + phosphate [cytosol]
   Genes: g.207245.CDS.497 or (g.207245.CDS.794 or g.207245.CDS.862 or g.207245.CDS.1221) or (g.207245.CDS.105 or g.207245.CDS.1146 or g.207245.CDS.627) or g.207245.CDS.1153 or (g.207245.CDS.1034 or g.207245.CDS.1292 or g.207245.CDS.6 or g.207245.CDS.110)

14. L-alanyl-L-leucine transport via ABC system
   L-alanyl-L-leucine [extracellular space] + ATP [cytosol] + H2O [cytosol] → ADP [cytosol] + L-alanyl-L-leucine [cytosol] + H+ [cytosol] + phosphate [cytosol]
   Genes: g.207245.CDS.497 or (g.207245.CDS.794 or g.207245.CDS.862 or g.207245.CDS.1221) or (g.207245.CDS.105 or g.207245.CDS.1146 or g.207245.CDS.627) or g.207245.CDS.1153 or (g.207245.CDS.1292 or g.207245.CDS.1034 or g.207245.CDS.110 or g.207245.CDS.6)

15. L-alanyl-L-threonine transport via ABC system
   L-alanyl-L-threonine [extracellular space] + ATP [cytosol] + H2O [cytosol] → ADP [cytosol] + L-alanyl-L-threonine [cytosol] + H+ [cytosol] + phosphate [cytosol]
   Genes: g.207245.CDS.497 or (g.207245.CDS.1221 or g.207245.CDS.862 or g.207245.CDS.794) or (g.207245.CDS.627 or g.207245.CDS.105 or g.207245.CDS.1146) or g.207245.CDS.1153 or (g.207245.CDS.110 or g.207245.CDS.6 or g.207245.CDS.1292 or g.207245.CDS.1034)

16. L-Alanine Reversible Transport via Proton Symport
   L-alanine [extracellular space] + H+ [extracellular space] ⇌ L-alanine [cytosol] + H+ [cytosol]

17. Allatoin transport in via proton symport
   Allantoin [extracellular space] + H+ [extracellular space] ⇌ Allantoin [cytosol] + H+ [cytosol]
   Genes: g.207245.CDS.1431

18. AMP transport in via proton symport, irreversible
   AMP [extracellular space] + H+ [extracellular space] → AMP [cytosol] + H+ [cytosol]

19. arbutin transport via PEP:Pyr PTS
   Arbutin [extracellular space] + Phosphoenolpyruvate [cytosol] → Arbutin 6-phosphate [cytosol] + pyruvate [cytosol]
   Genes: g.207245.CDS.1141 and g.207245.CDS.1141 and unknown gene and g.207245.CDS.1141 and g.207245.CDS.1369

20. L arginine transport in via proton symport
   L-argininium(1+) [extracellular space] + H+ [extracellular space] → L-argininium(1+) [cytosol] + H+ [cytosol]

21. Y+Lat2 Utilized Transport
   L-argininium(1+) [extracellular space] + Ornithine [cytosol] ⇌ L-argininium(1+) [cytosol] + Ornithine [extracellular space]
   Genes: g.207245.CDS.743

22. L-asparagine reversible transport via proton symport
   L-asparagine [extracellular space] + H+ [extracellular space] ⇌ L-asparagine [cytosol] + H+ [cytosol]

23. arsenite transport via diffusion
   arsenite [extracellular space] ⇌ arsenite [cytosol]
   Genes: g.207245.CDS.1116

24. Arsenate transport via permease
   arsenate [extracellular space] ⇌ arsenate [cytosol]
   Genes: g.207245.CDS.1116

25. L-aspartate reversible transport via proton symport
   L-aspartate(1-) [extracellular space] + H+ [extracellular space] ⇌ L-aspartate(1-) [cytosol] + H+ [cytosol]

26. Biotin transport via ABC system
   ATP [cytosol] + Biotin [extracellular space] + H2O [cytosol] → ADP [cytosol] + Biotin [cytosol] + H+ [cytosol] + phosphate [cytosol]
   Genes: g.207245.CDS.2213 or g.207245.CDS.2359

27. butanesulfonate transport via ABC system
   ATP [cytosol] + butanesulfonate [extracellular space] + H2O [cytosol] → ADP [cytosol] + butanesulfonate [cytosol] + H+ [cytosol] + phosphate [cytosol]
   Genes: g.207245.CDS.1781 and (g.207245.CDS.1430 or g.207245.CDS.1290) and unknown gene

28. Calcium transport via proton antiport, irreversible
   calcium(2+) [extracellular space] + H+ [cytosol] → calcium(2+) [cytosol] + H+ [extracellular space]
   Genes: g.207245.CDS.557

29. cadmium transport out via ABC system, EC 3.6.3.3, 3.6.3.46
   ATP [cytosol] + Cadmium [cytosol] + H2O [cytosol] → ADP [cytosol] + Cadmium [extracellular space] + H+ [cytosol] + phosphate [cytosol]
   Genes: g.207245.CDS.2741 or g.207245.CDS.2657 or g.207245.CDS.2260 or g.207245.CDS.351 or g.207245.CDS.2050 or g.207245.CDS.2584 or g.207245.CDS.1291 or g.207245.CDS.1351

30. cadmium transport out via antiport, reversible
   Cadmium [cytosol] + H+ [extracellular space] + potassium [extracellular space] ⇌ Cadmium [extracellular space] + H+ [cytosol] + potassium [cytosol]
   Genes: g.207245.CDS.491

31. potassium transport via uniport reversible (facilitated diffusion)
   potassium [extracellular space] ⇌ potassium [cytosol]
   Genes: g.207245.CDS.1894

32. potassium proton antiporter irreversible
   H+ [extracellular space] + potassium [cytosol] → H+ [cytosol] + potassium [extracellular space]
   Genes: g.207245.CDS.1622 or g.207245.CDS.1522

33. Zinc transport out via antiport
   H+ [extracellular space] + potassium [extracellular space] + Zinc [cytosol] ⇌ H+ [cytosol] + potassium [cytosol] + Zinc [extracellular space]
   Genes: g.207245.CDS.491

34. zinc transport via ABC system, EC 3.6.3.5
   ATP [cytosol] + H2O [cytosol] + Zinc [extracellular space] → ADP [cytosol] + H+ [cytosol] + phosphate [cytosol] + Zinc [cytosol]
   Genes: g.207245.CDS.1037 and g.207245.CDS.1417 and g.207245.CDS.1570

35. L-cysteinylglycine transport via ABC system
   ATP [cytosol] + L-cysteinylglycine [extracellular space] + H2O [cytosol] → ADP [cytosol] + L-cysteinylglycine [cytosol] + H+ [cytosol] + phosphate [cytosol]
   Genes: g.207245.CDS.497 or (g.207245.CDS.794 or g.207245.CDS.862 or g.207245.CDS.1221) or (g.207245.CDS.627 or g.207245.CDS.105 or g.207245.CDS.1146) or g.207245.CDS.1153 or (g.207245.CDS.1292 or g.207245.CDS.1034 or g.207245.CDS.110 or g.207245.CDS.6)

36. choline transport via proton symport, reversible
   Choline [extracellular space] + H+ [extracellular space] ⇌ Choline [cytosol] + H+ [cytosol]
   Genes: g.207245.CDS.2237 or g.207245.CDS.2321

37. CO2 Transporter via Diffusion
   CO2 [extracellular space] ⇌ CO2 [cytosol]
   Genes: unknown gene

38. cytosine transport in via proton symport
   cytosine [extracellular space] + H+ [extracellular space] → cytosine [cytosol] + H+ [cytosol]
   Genes: g.207245.CDS.1431

39. L-cysteine reversible transport via proton symport
   L-cysteine [extracellular space] + H+ [extracellular space] ⇌ L-cysteine [cytosol] + H+ [cytosol]

40. D-Alanine Transport via Proton Symport
   D-alanine [extracellular space] + H+ [extracellular space] ⇌ D-alanine [cytosol] + H+ [cytosol]
   Genes: (g.207245.CDS.1185 or g.207245.CDS.661) or ((g.207245.CDS.661 or g.207245.CDS.1185) and unknown gene)

41. deoxycytidine transport in via proton symport reversible
   Deoxycytidine [extracellular space] + H+ [extracellular space] ⇌ Deoxycytidine [cytosol] + H+ [cytosol]

42. Deoxyribose transport via ABC system
   ATP [cytosol] + 2-deoxy-D-ribose [extracellular space] + H2O [cytosol] → ADP [cytosol] + 2-deoxy-D-ribose [cytosol] + H+ [cytosol] + phosphate [cytosol]
   Genes: g.207245.CDS.2079 and g.207245.CDS.2535 and g.207245.CDS.2735 and g.207245.CDS.2048

43. d_Serine transport via proton symport
   H+ [extracellular space] + D-serine [extracellular space] ⇌ H+ [cytosol] + D-serine [cytosol]
   Genes: g.207245.CDS.1185 or g.207245.CDS.661

44. D-Lactate Transport via Proton Symport
   H+ [extracellular space] + (R)-lactate [extracellular space] ⇌ H+ [cytosol] + (R)-lactate [cytosol]

45. Na+ lactate / malate H+ antiporter
   H+ [cytosol] + (R)-lactate [extracellular space] + (S)-malate(2-) [cytosol] + Sodium [extracellular space] ⇌ H+ [extracellular space] + (R)-lactate [cytosol] + (S)-malate(2-) [extracellular space] + Sodium [cytosol]
   Genes: g.207245.CDS.176

46. malate-H+/na1[c]-lactate antiporter
   2 H+ [extracellular space] + (S)-lactate [cytosol] + (S)-malate(2-) [extracellular space] + Sodium [cytosol] ⇌ 2 H+ [cytosol] + (S)-lactate [extracellular space] + (S)-malate(2-) [cytosol] + Sodium [extracellular space]
   Genes: g.207245.CDS.176

47. L-lactate reversible transport via proton symport irreversible
   H+ [extracellular space] + (S)-lactate [extracellular space] → H+ [cytosol] + (S)-lactate [cytosol]

48. na1[c]/malate symporter
   (S)-malate(2-) [extracellular space] + Sodium [extracellular space] ⇌ (S)-malate(2-) [cytosol] + Sodium [cytosol]
   Genes: g.207245.CDS.176

49. ethanesulfonate transport via ABC system
   ATP [cytosol] + ethanesulfonate [extracellular space] + H2O [cytosol] → ADP [cytosol] + ethanesulfonate [cytosol] + H+ [cytosol] + phosphate [cytosol]
   Genes: g.207245.CDS.1781 and unknown gene and (g.207245.CDS.1430 or g.207245.CDS.1290)

50. iron (II) transport via ABC system
   ATP [cytosol] + Fe2+ [extracellular space] + H2O [cytosol] → ADP [cytosol] + Fe2+ [cytosol] + H+ [cytosol] + phosphate [cytosol]
   Genes: g.207245.CDS.1689

51. Fe2 NAD oxidoreductase
   2 Fe2+ + H+ + NAD+ ⇌ 2 Fe3+ + NADH  (cytosol)
   Genes: g.207245.CDS.585

52. iron (III) transport via ABC system, EC 3.6.3.30
   ATP [cytosol] + Fe3+ [extracellular space] + H2O [cytosol] → ADP [cytosol] + Fe3+ [cytosol] + H+ [cytosol] + phosphate [cytosol]
   Genes: unknown gene

53. iron III transport
   Fe3+ [extracellular space] → Fe3+ [cytosol]
   Genes: g.207245.CDS.2007 and g.207245.CDS.2550

54. iron (III) dicitrate transport via ABC system
   ATP [cytosol] + 2 Citrate [extracellular space] + Fe3+ [extracellular space] + H2O [cytosol] → ADP [cytosol] + 2 Citrate [cytosol] + Fe3+ [cytosol] + H+ [cytosol] + phosphate [cytosol]
   Genes: g.207245.CDS.2728

55. Folate transport via proton simport
   Folate [extracellular space] + H+ [extracellular space] ⇌ Folate [cytosol] + H+ [cytosol]
   Genes: unknown gene

56. formate transport in via proton symport
   Formate [extracellular space] + H+ [extracellular space] ⇌ Formate [cytosol] + H+ [cytosol]

57. D-fructose transport via PEP:Pyr PTS
   D-Fructose [extracellular space] + Phosphoenolpyruvate [cytosol] → D-Fructose 1-phosphate [cytosol] + pyruvate [cytosol]
   Genes: unknown genes and g.207245.CDS.1369 and unknown gene

58. Galactitol transport via PEP:Pyr PTS
   galactitol [extracellular space] + Phosphoenolpyruvate [cytosol] → Galactitol 1-phosphate [cytosol] + pyruvate [cytosol]
   Genes: g.207245.CDS.1138 and g.207245.CDS.1321 and g.207245.CDS.1682 and unknown gene and g.207245.CDS.1369

59. D-galactose transport via ABC system, EC 3.6.3.17
   ATP [cytosol] + D-Galactose [extracellular space] + H2O [cytosol] → ADP [cytosol] + D-Galactose [cytosol] + H+ [cytosol] + phosphate [cytosol]

60. D-glucosamine transport via PEP:Pyr PTS
   D-Glucosamine [extracellular space] + Phosphoenolpyruvate [cytosol] → D-Glucosamine 6-phosphate [cytosol] + pyruvate [cytosol]
   Genes: g.207245.CDS.1369 and unknown gene

61. Glycoaldehydye reversible transport
   glycolaldehyde [extracellular space] ⇌ glycolaldehyde [cytosol]

62. D-glucose transport via ABC system, EC 3.6.3.17
   ATP [cytosol] + D-glucose [extracellular space] + H2O [cytosol] → ADP [cytosol] + D-glucose [cytosol] + H+ [cytosol] + phosphate [cytosol]

63. D-glucose transport via PEP:Pyr PTS
   D-glucose [extracellular space] + Phosphoenolpyruvate [cytosol] → D-Glucose 6-phosphate [cytosol] + pyruvate [cytosol]
   Genes: g.207245.CDS.1369 and unknown genes

64. L-glutamine transport via ABC system, EC 3.6.3.21
   ATP [cytosol] + L-glutamine [extracellular space] + H2O [cytosol] → ADP [cytosol] + L-glutamine [cytosol] + H+ [cytosol] + phosphate [cytosol]
   Genes: unknown genes and g.207245.CDS.451

65. L-glutamine reversible transport via proton symport
   L-glutamine [extracellular space] + H+ [extracellular space] ⇌ L-glutamine [cytosol] + H+ [cytosol]

66. L-glutamate transport via proton symport, reversible
   L-glutamate(1-) [extracellular space] + H+ [extracellular space] ⇌ L-glutamate(1-) [cytosol] + H+ [cytosol]

67. Glycyl-L-asparagine transport via ABC system
   ATP [cytosol] + Glycyl-L-asparagine [extracellular space] + H2O [cytosol] → ADP [cytosol] + Glycyl-L-asparagine [cytosol] + H+ [cytosol] + phosphate [cytosol]
   Genes: g.207245.CDS.497 or (g.207245.CDS.862 or g.207245.CDS.794 or g.207245.CDS.1221) or (g.207245.CDS.105 or g.207245.CDS.1146 or g.207245.CDS.627) or g.207245.CDS.1153 or (g.207245.CDS.1292 or g.207245.CDS.1034 or g.207245.CDS.110 or g.207245.CDS.6)

68. Glycyl-L-aspartate transport via ABC system
   ATP [cytosol] + Glycyl-L-aspartate [extracellular space] + H2O [cytosol] → ADP [cytosol] + Glycyl-L-aspartate [cytosol] + H+ [cytosol] + phosphate [cytosol]
   Genes: g.207245.CDS.497 or (g.207245.CDS.794 or g.207245.CDS.862 or g.207245.CDS.1221) or (g.207245.CDS.1146 or g.207245.CDS.105 or g.207245.CDS.627) or g.207245.CDS.1153 or (g.207245.CDS.1292 or g.207245.CDS.1034 or g.207245.CDS.110 or g.207245.CDS.6)

69. Glycine betaine transport via ABC system
   ATP [cytosol] + glycine betaine [extracellular space] + H2O [cytosol] → ADP [cytosol] + glycine betaine [cytosol] + H+ [cytosol] + phosphate [cytosol]
   Genes: (g.207245.CDS.1137 or g.207245.CDS.651) or g.207245.CDS.197 or g.207245.CDS.819

70. sn-Glycerol 3-phosphate transport via ABC system, EC 3.6.3.20
   ATP [cytosol] + Glycerol 3-phosphate [extracellular space] + H2O [cytosol] → ADP [cytosol] + Glycerol 3-phosphate [cytosol] + H+ [cytosol] + phosphate [cytosol]
   Genes: g.207245.CDS.1439 or (g.207245.CDS.2186 or g.207245.CDS.1320 or g.207245.CDS.2055) or g.207245.CDS.1014

71. glycerol-3-phosphate transport in via proton symport
   Glycerol 3-phosphate [extracellular space] + H+ [extracellular space] ⇌ Glycerol 3-phosphate [cytosol] + H+ [cytosol]
   Genes: g.207245.CDS.1494

72. Gly-Cys ABC transporter
   ATP [cytosol] + Gly-Cys [extracellular space] + H2O [cytosol] → ADP [cytosol] + Gly-Cys [cytosol] + H+ [cytosol] + phosphate [cytosol]
   Genes: g.207245.CDS.497 or (g.207245.CDS.1221 or g.207245.CDS.862 or g.207245.CDS.794) or (g.207245.CDS.1146 or g.207245.CDS.105 or g.207245.CDS.627) or g.207245.CDS.1153 or (g.207245.CDS.6 or g.207245.CDS.110 or g.207245.CDS.1034 or g.207245.CDS.1292)

73. Glycerol Transport via Channel
   Glycerol [cytosol] ⇌ Glycerol [extracellular space]
   Genes: g.207245.CDS.1762

74. Glycyl-L-glutamine transport via ABC system
   ATP [cytosol] + Glycyl-L-glutamine [extracellular space] + H2O [cytosol] → ADP [cytosol] + Glycyl-L-glutamine [cytosol] + H+ [cytosol] + phosphate [cytosol]
   Genes: g.207245.CDS.497 or (g.207245.CDS.794 or g.207245.CDS.862 or g.207245.CDS.1221) or (g.207245.CDS.627 or g.207245.CDS.1146 or g.207245.CDS.105) or g.207245.CDS.1153 or (g.207245.CDS.110 or g.207245.CDS.6 or g.207245.CDS.1292 or g.207245.CDS.1034)

75. Glycyl-L-glutamate transport via ABC system
   ATP [cytosol] + Glycyl-L-glutamate [extracellular space] + H2O [cytosol] → ADP [cytosol] + Glycyl-L-glutamate [cytosol] + H+ [cytosol] + phosphate [cytosol]
   Genes: g.207245.CDS.497 or (g.207245.CDS.1221 or g.207245.CDS.794 or g.207245.CDS.862) or (g.207245.CDS.627 or g.207245.CDS.105 or g.207245.CDS.1146) or g.207245.CDS.1153 or (g.207245.CDS.1034 or g.207245.CDS.1292 or g.207245.CDS.6 or g.207245.CDS.110)

76. Transport of Glycylleucine by the Apical Pept1 Amino Acid Transporters
   Glycylleucine [extracellular space] + H+ [extracellular space] → Glycylleucine [cytosol] + H+ [cytosol]
   Genes: g.207245.CDS.497 or (g.207245.CDS.862 or g.207245.CDS.794 or g.207245.CDS.1221) or (g.207245.CDS.627 or g.207245.CDS.1146 or g.207245.CDS.105) or g.207245.CDS.1153 or (g.207245.CDS.110 or g.207245.CDS.6 or g.207245.CDS.1292 or g.207245.CDS.1034)

77. Glycyl-L-methionine transport via ABC system
   ATP [cytosol] + Glycyl-L-methionine [extracellular space] + H2O [cytosol] → ADP [cytosol] + Glycyl-L-methionine [cytosol] + H+ [cytosol] + phosphate [cytosol]
   Genes: g.207245.CDS.497 or (g.207245.CDS.862 or g.207245.CDS.794 or g.207245.CDS.1221) or (g.207245.CDS.627 or g.207245.CDS.105 or g.207245.CDS.1146) or g.207245.CDS.1153 or (g.207245.CDS.6 or g.207245.CDS.110 or g.207245.CDS.1034 or g.207245.CDS.1292)

78. Glycyl-L-phenylalanine transport via ABC system
   ATP [cytosol] + Glycylphenylalanine [extracellular space] + H2O [cytosol] → ADP [cytosol] + Glycylphenylalanine [cytosol] + H+ [cytosol] + phosphate [cytosol]
   Genes: g.207245.CDS.497 or (g.207245.CDS.862 or g.207245.CDS.794 or g.207245.CDS.1221) or (g.207245.CDS.627 or g.207245.CDS.1146 or g.207245.CDS.105) or g.207245.CDS.1153 or (g.207245.CDS.6 or g.207245.CDS.110 or g.207245.CDS.1034 or g.207245.CDS.1292)

79. Glycyl-L-proline transport via ABC system
   ATP [cytosol] + Glycylproline [extracellular space] + H2O [cytosol] → ADP [cytosol] + Glycylproline [cytosol] + H+ [cytosol] + phosphate [cytosol]
   Genes: g.207245.CDS.497 or (g.207245.CDS.794 or g.207245.CDS.862 or g.207245.CDS.1221) or (g.207245.CDS.105 or g.207245.CDS.1146 or g.207245.CDS.627) or g.207245.CDS.1153 or (g.207245.CDS.6 or g.207245.CDS.110 or g.207245.CDS.1034 or g.207245.CDS.1292)

Subsystem: Transport, extracellular